AGORA2 Escherichia coli 2722950: Miscellaneous
Organism: Escherichia coli 2722950
16 reactions and 30 genes.

reaction | equation | compartment | EC | gene rule | PMID
ADP:alpha-D-aldose-1-phosphate adenylyltransferase | ADP + beta-L-Aldose 1-phosphate <=> ADP-aldose + hydrogenphosphate | cytosol | - | WP_001738339.1 | -
Amide hydrolase | Amide + Water <=> R total + Ammonium | cytosol | - | WP_001298964.1 or EC2722950_RS22720 | -
cyclic 2,3-diphosphoglycerate synthase | 2,3-bisphosphonato-D-glycerate(5-) + ATP + proton <=> ADP + Cyclic 2,3-bisphospho-D-glycerate + hydrogenphosphate | cytosol | - | EC2722950_RS15830 or WP_001464593.1 | -
D-Glyceraldehyde 3-phosphate phosphatase | L-arginine + Glyceraldehyde 3-phosphate <=> proton + L-N2-(2-Carboxyethyl)arginine + hydrogenphosphate | cytosol | - | WP_000357259.1 or EC2722950_RS18735 | -
Carboxylic Acid Dissociation | Carbon dioxide + Water <=> proton + Bicarbonate | cytosol | 4.2.1.1 | EC2722950_RS01900 or EC2722950_RS03150 or WP_000658652.1 or WP_000651599.1 | -
Peptidylproline Cis-Trans-Isomerase | Peptidylproline-(Omega=0) <=> Peptidylproline-(Omega=180) | cytosol | 5.2.1.8 | WP_001737883.1 or WP_000861334.1 | -
S-Adenosyl-L-Methionine:tRNA Guanine N7-Methyltransferase; | tRNA-Containing-N7-Methylguanine + S-Adenosyl-L-homocysteine + proton <=> tRNA-Guanine + S-Adenosyl-L-methionine | cytosol | 2.1.1.33 | WP_001737807.1 | -
Aminoacyl-tRNA Aminoacylhydrolase | N-Substituted-Aminoacyl-tRNA + Water => N-Substituted-Amino-Acid + tRNA | cytosol | 3.1.1.29 | EC2722950_RS22020 | -
alcohol:NAD+ oxidoreductase | 2-Hydroxymethylnaphthalene + Nicotinamide adenine dinucleotide <=> 2-Naphthaldehyde + proton + Nicotinamide adenine dinucleotide - reduced | cytosol | - | WP_000741518.1 or EC2722950_RS08020 or WP_001058802.1 or EC2722950_RS03085 or EC2722950_RS09095 or EC2722950_RS24385 or EC2722950_RS20780 | -
alcohol:NAD+ oxidoreductase | 1-Hydroxymethylnaphthalene + Nicotinamide adenine dinucleotide <=> 1-Naphthaldehyde + proton + Nicotinamide adenine dinucleotide - reduced | cytosol | - | EC2722950_RS24385 or EC2722950_RS20780 or EC2722950_RS09095 or EC2722950_RS03085 or WP_001058802.1 or WP_000741518.1 or EC2722950_RS08020 | -
Orthophosphoric-monoester phosphohydrolase (alkaline optimum) | Water + Phosphate monoester <=> proton + alcohol + hydrogenphosphate | cytosol | - | WP_001738577.1 | -
NAD+:peptide-diphthamide N-(ADP-D-ribosyl)transferase | Nicotinamide adenine dinucleotide + Peptide diphthamide <=> proton + Nicotinamide + Peptide N-(ADP-D-ribosyl)diphthamide | cytosol | - | EC2722950_RS25095 or WP_000477811.1 | -
primary_alcohol:NAD+ oxidoreductase | Primary alcohol + Nicotinamide adenine dinucleotide <=> Aldehyde + proton + Nicotinamide adenine dinucleotide - reduced | cytosol | - | WP_001058802.1 or EC2722950_RS08020 or WP_000741518.1 or EC2722950_RS20780 or EC2722950_RS24385 or EC2722950_RS09095 or EC2722950_RS03085 | -
[Acetyl-CoA carboxylase] phosphate phosphohydrolase | [Acetyl-CoA carboxylase] phosphate + Water <=> [Acetyl-CoA carboxylase] + proton + hydrogenphosphate | cytosol | - | WP_000057871.1 or WP_000482901.1 | -
Peroxidase (Multiple Substrates) | Hydrogen peroxide + methanol => formaldehyde + 2 Water | cytosol | 1.11.1.21, 1.11.1.6, 1.11.1.7 | (EC2722950_RS22640 or EC2722950_RS10490) or (EC2722950_RS22640 or WP_001737930.1) | -
Secondary_alcohol:NAD+ oxidoreductase | Secondary alcohol + Nicotinamide adenine dinucleotide <=> proton + Ketone + Nicotinamide adenine dinucleotide - reduced | cytosol | - | WP_000741518.1 or EC2722950_RS08020 or WP_001058802.1 or EC2722950_RS09095 or EC2722950_RS03085 or EC2722950_RS24385 or EC2722950_RS20780 | -